Ubiquinone and other terpenoid-quinone biosynthesis in an organism or community that the file does not name
Subsystem of Model Exported from COBRA Toolbox (jzavorskas/GCB_Diatom), a genome-scale metabolic model of an organism or community that the file does not name. It holds 28 reactions and 13 genes.

reaction | equation | compartment | EC | gene rule | PMID
Chorismate hydroxymutase | Chorismate <-> Isochorismate | vegetative cytoplasm | 5.4.4.2, 5.4.99.6 | A3776_RS12965 | -
4-Hydroxyphenylpyruvate:oxygen oxidoreductase (hydroxylating,decarboxylating) | O2 + p-hydroxyphenylpyruvate -> CO2 + Homogentisate | vegetative cytoplasm | 1.13.11.27 | A3776_RS00105 | -
phytyl-diphosphate:homogentisate phytyltransferase (decarboxylating) | Homogentisate + Phytyl diphosphate -> CO2 + PPi + 2-Methyl-6-phytylquinol | vegetative cytoplasm | 2.5.1.-, 2.5.1.115 | A3776_RS11715 | -
rxn03397__vc | S-Adenosyl-L-methionine + 2-Octaprenyl-6-methoxy-1,4-benzoquinone -> S-Adenosyl-homocysteine + H+ + 2-Octaprenyl-3-methyl-6-methoxy-1,4-benzoquinone | vegetative cytoplasm | 2.1.1.201 | A3776_RS09415 | -
solanesyl-diphosphate:4-hydroxybenzoate nonaprenyltransferase | 4-Hydroxybenzoate + Solanesyl diphosphate -> PPi + H+ + Nonaprenyl-4-hydroxybenzoate | vegetative cytoplasm | 2.5.1.39 | A3776_RS22345 | -
rxn07333 | 2,3-Dimethyl-5-phytylquinol -> gamma-Tocopherol | vegetative cytoplasm | 5.5.1.24 | A3776_RS16745 | -
S-adenosyl-L-methionine:gamma-tocopherol 5-O-methyltransferase | S-Adenosyl-L-methionine + gamma-Tocopherol -> S-Adenosyl-homocysteine + H+ + Vitamin E | vegetative cytoplasm | 2.1.1.95 | A3776_RS11720 | -
S-adenosyl-L-methionine:delta-tocopherol 5-O-methyltransferase | S-Adenosyl-L-methionine + delta-Tocopherol -> S-Adenosyl-homocysteine + H+ + beta-Tocopherol | vegetative cytoplasm | 2.1.1.95 | A3776_RS11720 | -
2-succinyl-5-enolpyruvyl-6-hydroxy-3-cyclohexene-1-carboxylate synthase | CO2 + 2-Succinyl-5-enolpyruvyl-6-hydroxy-3-cyclohexene-1-carboxylate -> 2-Oxoglutarate + H+ + Isochorismate | vegetative cytoplasm | 2.2.1.9 | A3776_RS04510 | -
2-succinyl-6-hydroxy-2,4-cyclohexadiene-1-carboxylate synthase | 2-Succinyl-5-enolpyruvyl-6-hydroxy-3-cyclohexene-1-carboxylate -> Pyruvate + SHCHC | vegetative cytoplasm | 4.2.99.20 | A3776_RS01050 | -
(1R,6R)-6-hydroxy-2-succinylcyclohexa-2,4-diene-1-carboxylate hydrolyase (2-succinylbenzoate-forming) | SHCHC -> H2O + Succinylbenzoate | vegetative cytoplasm | 4.2.1.113 | A3776_RS12955 | -
O-Succinylbenzoate:CoA ligase (AMP-forming) | ATP + CoA + Succinylbenzoate -> PPi + AMP + H+ + Succinylbenzoyl-CoA | vegetative cytoplasm | 6.2.1.26 | A3776_RS12950 | -
4-(2-carboxyphenyl)-4-oxobutanoyl-CoA dehydratase (cyclizing) | H+ + Succinylbenzoyl-CoA -> H2O + 1,4-Dihydroxy-2-naphthoyl-CoA | vegetative cytoplasm | 4.1.3.36 | A3776_RS04475 | -
1,4-dihydroxy-2-naphthoyl-CoA hydrolase | H2O + 1,4-Dihydroxy-2-naphthoyl-CoA -> CoA + H+ + 1-4-Dihydroxy-2-naphthoate | vegetative cytoplasm | 3.1.2.28 | A3776_RS11805 | -
Chorismate hydroxymutase | Chorismate <-> Isochorismate | heterocyst cytoplasm | 5.4.4.2, 5.4.99.6 | A3776_RS12965 | -
4-Hydroxyphenylpyruvate:oxygen oxidoreductase (hydroxylating,decarboxylating) | O2 + p-hydroxyphenylpyruvate -> CO2 + Homogentisate | heterocyst cytoplasm | 1.13.11.27 | A3776_RS00105 | -
phytyl-diphosphate:homogentisate phytyltransferase (decarboxylating) | Phytyl diphosphate + Homogentisate -> PPi + CO2 + 2-Methyl-6-phytylquinol | heterocyst cytoplasm | 2.5.1.-, 2.5.1.115 | A3776_RS11715 | -
rxn03397__hc | S-Adenosyl-L-methionine + 2-Octaprenyl-6-methoxy-1,4-benzoquinone -> H+ + S-Adenosyl-homocysteine + 2-Octaprenyl-3-methyl-6-methoxy-1,4-benzoquinone | heterocyst cytoplasm | 2.1.1.201 | A3776_RS09415 | -
solanesyl-diphosphate:4-hydroxybenzoate nonaprenyltransferase | Solanesyl diphosphate + 4-Hydroxybenzoate -> H+ + PPi + Nonaprenyl-4-hydroxybenzoate | heterocyst cytoplasm | 2.5.1.39 | A3776_RS22345 | -
rxn07333 | 2,3-Dimethyl-5-phytylquinol -> gamma-Tocopherol | heterocyst cytoplasm | 5.5.1.24 | A3776_RS16745 | -
S-adenosyl-L-methionine:gamma-tocopherol 5-O-methyltransferase | S-Adenosyl-L-methionine + gamma-Tocopherol -> H+ + S-Adenosyl-homocysteine + Vitamin E | heterocyst cytoplasm | 2.1.1.95 | A3776_RS11720 | -
S-adenosyl-L-methionine:delta-tocopherol 5-O-methyltransferase | S-Adenosyl-L-methionine + delta-Tocopherol -> H+ + S-Adenosyl-homocysteine + beta-Tocopherol | heterocyst cytoplasm | 2.1.1.95 | A3776_RS11720 | -
2-succinyl-5-enolpyruvyl-6-hydroxy-3-cyclohexene-1-carboxylate synthase | CO2 + 2-Succinyl-5-enolpyruvyl-6-hydroxy-3-cyclohexene-1-carboxylate -> H+ + 2-Oxoglutarate + Isochorismate | heterocyst cytoplasm | 2.2.1.9 | A3776_RS04510 | -
2-succinyl-6-hydroxy-2,4-cyclohexadiene-1-carboxylate synthase | 2-Succinyl-5-enolpyruvyl-6-hydroxy-3-cyclohexene-1-carboxylate -> Pyruvate + SHCHC | heterocyst cytoplasm | 4.2.99.20 | A3776_RS01050 | -
(1R,6R)-6-hydroxy-2-succinylcyclohexa-2,4-diene-1-carboxylate hydrolyase (2-succinylbenzoate-forming) | SHCHC -> H2O + Succinylbenzoate | heterocyst cytoplasm | 4.2.1.113 | A3776_RS12955 | -
O-Succinylbenzoate:CoA ligase (AMP-forming) | ATP + CoA + Succinylbenzoate -> H+ + PPi + AMP + Succinylbenzoyl-CoA | heterocyst cytoplasm | 6.2.1.26 | A3776_RS12950 | -
4-(2-carboxyphenyl)-4-oxobutanoyl-CoA dehydratase (cyclizing) | H+ + Succinylbenzoyl-CoA -> H2O + 1,4-Dihydroxy-2-naphthoyl-CoA | heterocyst cytoplasm | 4.1.3.36 | A3776_RS04475 | -
1,4-dihydroxy-2-naphthoyl-CoA hydrolase | H2O + 1,4-Dihydroxy-2-naphthoyl-CoA -> H+ + CoA + 1-4-Dihydroxy-2-naphthoate | heterocyst cytoplasm | 3.1.2.28 | A3776_RS11805 | -